Biosynthesis of nucleotide sugars - Slackia exigua
KEGG pathway seig01250
Organism: Slackia exigua (Prokaryotes > Bacteria > Actinomycetota > Slackia)
The steps and any description are KEGG's general ones. This genome's genes are matched to them by orthology.
Only part of this genome's gene assignments is listed here.
Class: Pathway map

[UDP-MurNAc biosynthesis, Fru-6P => UDP-MurNAc (module M00995, complete in this genome)]
(1) D-Fructose 6-phosphate => D-Glucosamine 6-phosphate. L-Glutamine + D-Fructose 6-phosphate <=> L-Glutamate + D-Glucosamine 6-phosphate (R00768, EC 2.6.1.16). Catalysed by glutamine---fructose-6-phosphate transaminase (isomerizing): glmS (M1L65_08500).
(2) D-Glucosamine 6-phosphate => alpha-D-Glucosamine 1-phosphate. Reaction R02060.
(3) alpha-D-Glucosamine 1-phosphate => N-Acetyl-alpha-D-glucosamine 1-phosphate. Acetyl-CoA + alpha-D-Glucosamine 1-phosphate <=> CoA + N-Acetyl-alpha-D-glucosamine 1-phosphate (R05332, EC 2.3.1.157). Catalysed by bifunctional UDP-N-acetylglucosamine pyrophosphorylase / glucosamine-1-phosphate N-acetyltransferase: glmU (M1L65_07480).
(4) N-Acetyl-alpha-D-glucosamine 1-phosphate => UDP-N-acetyl-alpha-D-glucosamine. UTP + N-Acetyl-alpha-D-glucosamine 1-phosphate <=> Diphosphate + UDP-N-acetyl-alpha-D-glucosamine (R00416, EC 2.7.7.23). Catalysed by bifunctional UDP-N-acetylglucosamine pyrophosphorylase / glucosamine-1-phosphate N-acetyltransferase: glmU.
(5) UDP-N-acetyl-alpha-D-glucosamine => UDP-N-acetyl-3-(1-carboxyvinyl)-D-glucosamine. Phosphoenolpyruvate + UDP-N-acetyl-alpha-D-glucosamine <=> UDP-N-acetyl-3-(1-carboxyvinyl)-D-glucosamine + Orthophosphate (R00660, EC 2.5.1.7). Catalysed by UDP-N-acetylglucosamine 1-carboxyvinyltransferase: murA (M1L65_01945).
(6) UDP-N-acetyl-3-(1-carboxyvinyl)-D-glucosamine => UDP-N-acetylmuramate. Reaction R03191 or R03192.

[Further reactions]
UDP-glucose <=> UDP-alpha-D-galactose (R00291, EC 5.1.3.2). Catalysed by UDP-glucose 4-epimerase: galE (M1L65_08635).

[Modules complete in this genome]
UDP-GlcNAc biosynthesis, prokaryotes, Fru-6P => UDP-GlcNAc (M00909)
UDP-MurNAc biosynthesis, Fru-6P => UDP-MurNAc (M00995)
UDP-Galf biosynthesis, UDP-Glc => UDP-Galf (M01004)
